AGORA2 Enterococcus faecalis SF24413: Galactose metabolism
Organism: Enterococcus faecalis SF24413
8 reactions and 13 genes.

reaction | equation | compartment | EC | gene rule | PMID
GAL6PI: galactose-6-phosphate isomerase | 6-Phospho-D-galactose <-> D-Tagatose 6-phosphate | cytosol | 5.3.1.26 | UCC_RS11090 or UCC_RS11085 | -
LACZ: b-galactosidase | H2O + Lactose -> D-Galactose + D-glucose | cytosol | 3.2.1.23 | UCC_RS10950 | -
GALK: Galactokinase | ATP + D-Galactose -> ADP + D-galactopyranose 1-phosphate + H+ | cytosol | 2.7.1.6 | UCC_RS07725 | -
GALT: Galactose-1-Phosphate Uridylyltransferase | D-galactopyranose 1-phosphate + H+ + UTP <-> Diphosphate + UDP-D-galactose(2-) | cytosol | 2.7.7.10, 2.7.7.64 | UCC_RS07735 or UCC_RS15360 | -
UDPG4E: UDPglucose 4-Epimerase | UDPglucose <-> UDP-D-galactose(2-) | cytosol | 5.1.3.2 | UCC_RS07730 or UCC_RS05525 or UCC_RS15365 or UCC_RS12095 | -
UGLT: UDPglucose-Hexose-1-Phosphate Uridylyltransferase | D-galactopyranose 1-phosphate + UDPglucose <-> D-Glucose 1-phosphate + UDP-D-galactose(2-) | cytosol | 2.7.7.12 | - | -
GALU: UTP-Glucose-1-Phosphate Uridylyltransferase | D-Glucose 1-phosphate + H+ + UTP <-> Diphosphate + UDPglucose | cytosol | 2.7.7.9 | UCC_RS10675 | -
TGBPA: Tagatose-bisphosphate aldolase | D-Tagatose 1,6-biphosphate <-> Dihydroxyacetone phosphate + Glyceraldehyde 3-phosphate | cytosol | 4.1.2.40 | UCC_RS10960 or UCC_RS05795 | -

Genes: UCC_RS11090, UCC_RS11085, UCC_RS07725, UCC_RS07735, UCC_RS15360, UCC_RS10675, UCC_RS10950, UCC_RS10960, UCC_RS05795, UCC_RS07730, UCC_RS05525, UCC_RS15365, UCC_RS12095